Pathway: Biosynthesis of nucleotide sugars - Ignavigranum ruoffiae
KEGG pathway iru01250
Organism: Ignavigranum ruoffiae (Prokaryotes > Bacteria > Bacilli > Ignavigranum)
Projected from a reference pathway through KEGG orthologs, so not all of it need apply to this organism.
Only part of this genome's gene assignments is listed here.
Class: Pathway map

UDP-MurNAc biosynthesis, Fru-6P => UDP-MurNAc (module M00995, complete in this genome):
1. D-Fructose 6-phosphate => D-Glucosamine 6-phosphate. L-Glutamine + D-Fructose 6-phosphate <=> L-Glutamate + D-Glucosamine 6-phosphate (R00768, EC 2.6.1.16). Catalysed by glutamine---fructose-6-phosphate transaminase (isomerizing): glmS (M0R79_05940).
2. D-Glucosamine 6-phosphate => alpha-D-Glucosamine 1-phosphate. alpha-D-Glucosamine 1-phosphate <=> D-Glucosamine 6-phosphate (R02060, EC 5.4.2.10). Catalysed by phosphoglucosamine mutase: glmM (M0R79_02745).
3. alpha-D-Glucosamine 1-phosphate => N-Acetyl-alpha-D-glucosamine 1-phosphate. Acetyl-CoA + alpha-D-Glucosamine 1-phosphate <=> CoA + N-Acetyl-alpha-D-glucosamine 1-phosphate (R05332, EC 2.3.1.157). Catalysed by bifunctional UDP-N-acetylglucosamine pyrophosphorylase / glucosamine-1-phosphate N-acetyltransferase: glmU (M0R79_02635).
4. N-Acetyl-alpha-D-glucosamine 1-phosphate => UDP-N-acetyl-alpha-D-glucosamine. UTP + N-Acetyl-alpha-D-glucosamine 1-phosphate <=> Diphosphate + UDP-N-acetyl-alpha-D-glucosamine (R00416, EC 2.7.7.23). Catalysed by bifunctional UDP-N-acetylglucosamine pyrophosphorylase / glucosamine-1-phosphate N-acetyltransferase: glmU.
5. UDP-N-acetyl-alpha-D-glucosamine => UDP-N-acetyl-3-(1-carboxyvinyl)-D-glucosamine. Phosphoenolpyruvate + UDP-N-acetyl-alpha-D-glucosamine <=> UDP-N-acetyl-3-(1-carboxyvinyl)-D-glucosamine + Orthophosphate (R00660, EC 2.5.1.7). Catalysed by UDP-N-acetylglucosamine 1-carboxyvinyltransferase: M0R79_03865.
6. UDP-N-acetyl-3-(1-carboxyvinyl)-D-glucosamine => UDP-N-acetylmuramate. UDP-N-acetylmuramate + NAD+ <=> UDP-N-acetyl-3-(1-carboxyvinyl)-D-glucosamine + NADH + H+ (R03191, EC 1.3.1.98). Catalysed by UDP-N-acetylmuramate dehydrogenase: murB (M0R79_01690). Alternatively: UDP-N-acetylmuramate + NADP+ <=> UDP-N-acetyl-3-(1-carboxyvinyl)-D-glucosamine + NADPH + H+ (R03192, EC 1.3.1.98). Catalysed by UDP-N-acetylmuramate dehydrogenase: murB.

Further reactions:
- D-Fructose 6-phosphate <=> D-Mannose 6-phosphate. D-Mannose 6-phosphate <=> D-Fructose 6-phosphate (R00772, EC 5.3.1.8). Catalysed by mannose-6-phosphate isomerase: manA (M0R79_01045).
- D-Glucose 1-phosphate => UDP-glucose. UTP + D-Glucose 1-phosphate <=> Diphosphate + UDP-glucose (R00289, EC 2.7.7.9). Catalysed by UTP--glucose-1-phosphate uridylyltransferase: galU (M0R79_04185), galU (M0R79_06170).
- UDP-glucose <=> UDP-alpha-D-galactose (R00291, EC 5.1.3.2). Catalysed by UDP-glucose 4-epimerase: galE (M0R79_06195).
- D-Fructose => D-Fructose 6-phosphate. ATP + D-Fructose <=> ADP + D-Fructose 6-phosphate (R00760, EC 2.7.1.4). Catalysed by fructokinase: M0R79_01295.

Modules complete in this genome:
- UDP-Glc biosynthesis, Glc => UDP-Glc (M00549)
- UDP-GlcNAc biosynthesis, prokaryotes, Fru-6P => UDP-GlcNAc (M00909)
- UDP-MurNAc biosynthesis, Fru-6P => UDP-MurNAc (M00995)
